One subsystem of Path2Models BMID000000142709, a genome-scale metabolic model of Methylophaga sp. (strain JAM7): 7 reactions and 7 genes.
The model assigns no subsystems; reactions are grouped by the KEGG pathway of their KEGG reaction, so a group may be only a fragment of its pathway. Arrows are two-way because the pipeline did not curate directions.

1. L-Phenylalanine:2-oxoglutarate aminotransferase, EC 2.6.1.1, 2.6.1.24, 2.6.1.42, 2.6.1.5, 2.6.1.57, 2.6.1.58, 2.6.1.60, 2.6.1.7, 2.6.1.9
   2-oxoglutarate + L-phenylalanine <-> keto-phenylpyruvate + L-glutamate  (intracellular)
   Genes: Q7C_1637 or Q7C_466 or Q7C_362

2. D-Phenylalanine:2-oxoglutarate aminotransferase, EC 2.6.1.21
   2-oxoglutarate + D-phenylalanine zwitterion <-> keto-phenylpyruvate + D-glutamate  (intracellular)
   Genes: Q7C_1170

3. L-phenylalanine:NAD+ oxidoreductase (deaminating), EC 1.4.1.20, 1.4.1.9
   H2O + NAD(+) + L-phenylalanine <-> H(+) + NADH(2-) + NH4(+) + keto-phenylpyruvate  (intracellular)
   Genes: Q7C_1637 or Q7C_362 or Q7C_466

4. L-Phenylalanine:oxygen oxidoreductase (deaminating), EC 1.4.3.2
   H2O + dioxygen + L-phenylalanine <-> NH4(+) + keto-phenylpyruvate + hydrogen peroxide  (intracellular)
   Genes: Q7C_1637 or Q7C_362 or Q7C_466

5. L-phenylalanine:pyruvate aminotransferase, EC 2.6.1.58
   pyruvate + L-phenylalanine <-> keto-phenylpyruvate + L-alanine zwitterion  (intracellular)
   Genes: Q7C_1637 or Q7C_362 or Q7C_466

6. N-Benzoylglycine amidohydrolase, EC 3.5.1.32
   benzoate + glycine <-> N-benzoylglycine + H2O  (intracellular)
   Genes: Q7C_667

7. L-Phenylalanine:oxygen 2-oxidoreductase (decarboxylating), EC 1.11.1.21, 1.11.1.7
   dioxygen + L-phenylalanine <-> CO(2) + 2-phenylacetamide  (intracellular)
   Genes: Q7C_2487 or Q7C_906

Genes: Q7C_1637, Q7C_466, Q7C_362, Q7C_1170, Q7C_667, Q7C_2487, Q7C_906

Subsystem: Phenylalanine metabolism